Vitamin B12 metabolism in Escherichia coli DEC3E
Subsystem of AGORA2 Escherichia coli DEC3E, a genome-scale metabolic model of Escherichia coli DEC3E, version 2.01. It holds 21 reactions and 16 genes.

1. adenosylcobinamide amidohydrolase (ADCOBASr), EC 3.5.1.90
   adenosyl-cobyric acid + 1-Aminopropan-2-ol ⇌ Adenosyl cobinamide + H2O  (cytosol)
   Genes: WP_001322278.1

2. Adenosyl cobinamide kinase (ADOCBIK), EC 2.7.1.156
   Adenosyl cobinamide + ATP → Adenosyl cobinamide phosphate + ADP + H+  (cytosol)
   Genes: BC54_RS12570 or (WP_000951872.1 or BC54_RS24260)

3. Adenosyl cobinamide phosphate guanyltransferase (ACBIPGT), EC 2.7.1.156
   Adenosyl cobinamide phosphate + GTP + H+ → Adenosine-GDP-cobinamide + Diphosphate  (cytosol)
   Genes: 868147.3.2888_35.peg

4. Adenosylcobalamin 5-phosphate synthase (ADOCBLS), EC 3.1.3.73
   Adenosine-GDP-cobinamide + N1-(alpha-D-ribosyl)-5,6-dimethylbenzimidazole → Adenosylcobalamin + GMP + H+  (cytosol)
   Genes: 868147.3.2887_37.peg

5. cob(I)alamin adenosyltransferase (CBLAT), EC 2.5.1.17
   ATP + Cob(I)alamin + H+ ⇌ Adenosylcobalamin + triphosphate(5-)  (cytosol)

6. Cobinamide adenyltransferase (CBIAT), EC 2.5.1.17
   ATP + Cobinamide + H+ ⇌ Adenosyl cobinamide + triphosphate(5-)  (cytosol)
   Genes: BC54_RS15090 or BC54_RS21005

7. Adenosyl cobinamide kinase (GTP) (ADOCBIK2), EC 2.7.1.156
   Adenosyl cobinamide + GTP → Adenosyl cobinamide phosphate + GDP + H+  (cytosol)
   Genes: BC54_RS12570 or (WP_000951872.1 or BC54_RS24260)

8. adenosylcobinamide-phosphate synthase (ADCPS1), EC 6.3.1.10
   adenosyl-cobyric acid + 1-Aminopropan-2-ol + ATP → Adenosyl cobinamide + ADP + H+ + phosphate  (cytosol)
   Genes: 868147.3.1646.peg

9. adenosylcobinamide-phosphate synthase (ADCPS2), EC 6.3.1.10
   adenosyl-cobyric acid + D-1-Aminopropan-2-ol O-phosphate + ATP → Adenosyl cobinamide phosphate + ADP + H+ + phosphate  (cytosol)
   Genes: 868147.3.1646.peg

10. precorrin-4 C11-methyltransferase (CPC4MT), EC 2.1.1.133
   S-Adenosyl-L-methionine + cobalt-precorrin 4 → S-Adenosyl-L-homocysteine + cobalt-precorrin 5 + H+  (cytosol)

11. S adenosyl L methionine precorrin 1 C methyltransferase (P1CM)
   S-Adenosyl-L-methionine + Precorrin 1 ⇌ S-Adenosyl-L-homocysteine + dihydrosirohydrochlorin  (cytosol)
   Genes: BC54_RS05405

12. S adenosyl L methionine uroporphyrinogen III C methyltransferase (UPP3MT3)
   S-Adenosyl-L-methionine + Uroporphyrinogen III ⇌ S-Adenosyl-L-homocysteine + H+ + Precorrin 1  (cytosol)
   Genes: BC54_RS05405

13. sirohydrochlorin dehydrogenase (NAD) (SHCHD2), EC 1.3.1.76, 2.1.1.107
   dihydrosirohydrochlorin + NAD+ → H+ + NADH + sirohydrochlorin  (cytosol)
   Genes: 868147.3.4479_1.peg or 868147.3.4479_1.peg

14. sirohydrochlorin ferrochelatase (SHCHF), EC 2.1.1.107, 1.3.1.76, 4.99.1.4
   Fe2+ + sirohydrochlorin → 3 H+ + Siroheme  (cytosol)
   Genes: BC54_RS05405

15. precorrin-5 C1-methyltransferase (CPC5MT), EC 2.1.1.-
   S-Adenosyl-L-methionine + cobalt-precorrin 5 + H2O → Acetaldehyde + S-Adenosyl-L-homocysteine + cobalt-precorrin 6 + H+  (cytosol)

16. Oxygen Independent coproporphyrinogen-III oxidase (CPPPGO2), EC 1.3.99.22
   2 S-Adenosyl-L-methionine + Coproporphyrinogen III → 2 CO2 + 2 5-Deoxyadenosine + 2 L-methionine + Protoporphyrinogen IX  (cytosol)
   Genes: BC54_RS02510

17. protoporphyrinogen oxidase (anaerobic) (PPPGO3), EC 1.3.3.4
   3 Fumarate + Protoporphyrinogen IX → Protoporphyrin + 3 Succinate  (cytosol)
   Genes: BC54_RS02590

18. cob(II)yrinic acid a,c-diamide reductase (CYRDAR), EC 1.16.8.1
   2 Cob(II)yrinate a,c diamide + NADH → 2 Cob(I)yrinate a,c diamide + H+ + NAD+  (cytosol)

19. cob(I)yrinic acid a,c-diamide adenosyltransferase (CYRDAAT), EC 2.5.1.17
   ATP + Cob(I)yrinate a,c diamide + H+ → Adenosyl cobyrinate diamide + triphosphate(5-)  (cytosol)
   Genes: 868147.3.2317_31.peg or 868147.3.925_31.peg

20. L threonine kinase (LTHRK), EC 2.7.1.177
   ATP + L-threonine → ADP + H+ + L-Threonine O-3-phosphate  (cytosol)

21. alpha-ribazole 5-phosphate phosphatase (RZ5PP), EC 3.1.3.-
   N1-(5-Phospho-alpha-D-ribosyl)-5,6-dimethylbenzimidazole + H2O → phosphate + N1-(alpha-D-ribosyl)-5,6-dimethylbenzimidazole  (cytosol)
   Genes: BC54_RS21405